Cardiolipin Biosynthesis CL(i-12:0/13:0/13:0/i-14:0) (SMP0305740)

Organism: Mus musculus
Category: Metabolite Pathway / Metabolic

Summary
Cardiolipin (CL) is an important component of the inner mitochondrial membrane where it constitutes about 20% of the total lipid composition. It is essential for the optimal function of numerous enzymes that are involved in mitochondrial energy metabolism (Wikipedia). Cardiolipin biosynthesis occurs mainly in the mitochondria, but there also exists an alternative synthesis route for CDP-diacylglycerol that takes place in the endoplasmic reticulum. This second route may supplement this pathway. All membrane-localized enzymes are coloured dark green in the image. First, dihydroxyacetone phosphate (or glycerone phosphate) from glycolysis is used by the cytosolic enzyme glycerol-3-phosphate dehydrogenase [NAD(+)] to synthesize sn-glycerol 3-phosphate. Second, the mitochondrial outer membrane enzyme glycerol-3-phosphate acyltransferase esterifies an acyl-group to the sn-1 position of sn-glycerol 3-phosphate to form 1-acyl-sn-glycerol 3-phosphate (lysophosphatidic acid or LPA). Third, the enzyme 1-acyl-sn-glycerol-3-phosphate acyltransferase converts LPA into phosphatidic acid (PA or 1,2-diacyl-sn-glycerol 3-phosphate) by esterifying an acyl-group to the sn-2 position of the glycerol backbone. PA is then transferred to the inner mitochondrial membrane to continue cardiolipin synthesis. Fourth, magnesium-dependent phosphatidate cytidylyltransferase catalyzes the conversion of PA into CDP-diacylglycerol. Fifth, CDP-diacylglycerol--glycerol-3-phosphate 3-phosphatidyltransferase synthesizes phosphatidylglycerophosphate (PGP). Sixth, phosphatidylglycerophosphatase and protein-tyrosine phosphatase dephosphorylates PGP to form phosphatidylglycerol (PG). Last, cardiolipin synthase catalyzes the synthesis of cardiolipin by transferring a phosphatidyl group from a second CDP-diacylglycerol to PG. It requires a divalent metal cation cofactor.

References
PMID 3027100, PMID 3755721, PMID 3015943, PMID 1721057, PMID 16682971, PMID 16141072